Arginine and proline metabolism in Streptococcus pneumoniae England14 9
Subsystem of AGORA2 Streptococcus pneumoniae England14 9, a genome-scale metabolic model of Streptococcus pneumoniae England14 9, version 2.01. It holds 14 reactions and 10 genes.

reaction | equation | compartment | EC | gene rule | PMID
5DOAN: 5-deoxyadenosine nuclosidase | 5-Deoxyadenosine + H2O -> 5-deoxyribose + Adenine | cytosol | - | - | -
ADMDC: Adenosylmethionine Decarboxylase | S-Adenosyl-L-methionine + H+ -> S-Adenosylmethioninamine + CO2 | cytosol | 4.1.1.50 | - | -
ARGDA: Arginine deiminase | L-arginine + H2O -> L-citrulline + Ammonium | cytosol | 3.5.3.6 | CN75_RS13200 | -
ARGDC: arginine decarboxylase | L-arginine + H+ -> agmatinium(2+) + CO2 | cytosol | 4.1.1.19 | CN75_RS07285 | -
AGMD: Agmantine deiminase | agmatinium(2+) + H2O -> N-Carbamoylputrescine + Ammonium | cytosol | 3.5.3.12 | CN75_RS07315 | -
CBMKr: Carbamate kinase | ATP + CO2 + Ammonium <-> ADP + Carbamoyl phosphate + 2 H+ | cytosol | 2.7.2.2 | CN75_RS13210 | -
EHGLAT: L-Erythro-4-Hydroxyglutamate:2-Oxoglutarate Aminotransferase | 2-Oxoglutarate + erythro-4-hydroxy-L-glutamate(1-) -> 4-hydroxy-2-oxoglutarate(2-) + L-glutamate | cytosol | 2.6.1.1 | CN75_RS10115 | -
DDPGA: 2-dehydro-3-deoxy-phosphogluconate aldolase | 4-hydroxy-2-oxoglutarate(2-) <-> glyoxylate + Pyruvate | cytosol | 4.1.2.14 | CN75_RS04610 and CN75_RS04610 | -
GLU5K: glutamate 5-kinase | ATP + L-glutamate -> ADP + L-Glutamate 5-phosphate | cytosol | 2.7.2.11 | 1069625.3.871.peg | -
G5SDr: Glutamate-5-semialdehyde dehydrogenase, reversible | L-Glutamate 5-phosphate + H+ + NADPH <-> L-Glutamate 5-semialdehyde + NADP+ + phosphate | cytosol | 1.2.1.41 | 1069625.3.872.peg | -
MTAN: methylthioadenosine nucleosidase | 5-Methylthioadenosine + H2O -> 5-Methylthio-D-ribose + Adenine | cytosol | 3.2.2.16 | CN75_RS07635 and CN75_RS07635 | -
ORNTA: ornithine transaminase | 2-Oxoglutarate + Ornithine -> L-Glutamate 5-semialdehyde + L-glutamate | cytosol | 2.6.1.13 | - | -
P5CRyr: L-ProlineNADP+ 5-oxidoreductase | NADP+ + L-proline <-> 1-Pyrroline-5-carboxylate + 2 H+ + NADPH | cytosol | 1.5.1.2 | CN75_RS07375 | -
PRO1x: L-ProlineNAD+ 5-Oxidoreductase | NAD+ + L-proline -> 1-Pyrroline-5-carboxylate + 2 H+ + NADH | cytosol | 1.5.1.2, 1.5.99.8 | CN75_RS07375 | -

Genes: CN75_RS07315, CN75_RS13200, CN75_RS07285, CN75_RS13210, CN75_RS04610, CN75_RS10115, 1069625.3.872.peg, 1069625.3.871.peg, CN75_RS07635, CN75_RS07375